One subsystem of Skeletal Muscle ['T1(81461)'] (ACabbia/tissueModels-distance), a genome-scale metabolic model of an organism or community that the file does not name: 612 reactions and 148 genes (part 3 of 4).
The model file names no subsystems; reactions are grouped by the subsystem or pathway that their identifiers have in BiGG, VMH, KEGG or MetaCyc, so a group may be only a fragment of its pathway.

281. Y+LAT2 Utilized transport
   L-homoserine [cytoplasm] + L-leucine [extracellular space] + sodium(1+) [extracellular space] → L-homoserine [extracellular space] + L-leucine [cytoplasm] + sodium(1+) [cytoplasm]
   Genes: HGNC:11064

282. Y+LAT2 Utilized transport
   L-homoserine [extracellular space] + sodium(1+) [extracellular space] + L-proline [cytoplasm] → L-homoserine [cytoplasm] + sodium(1+) [cytoplasm] + L-proline [extracellular space]
   Genes: HGNC:11064

283. Y+LAT2 Utilized transport
   L-homoserine [cytoplasm] + sodium(1+) [extracellular space] + L-proline [extracellular space] → L-homoserine [extracellular space] + sodium(1+) [cytoplasm] + L-proline [cytoplasm]
   Genes: HGNC:11064

284. Y+LAT2 Utilized transport
   L-homoserine [extracellular space] + sodium(1+) [extracellular space] + L-valine [cytoplasm] → L-homoserine [cytoplasm] + sodium(1+) [cytoplasm] + L-valine [extracellular space]
   Genes: HGNC:11064

285. Y+LAT2 Utilized transport
   L-homoserine [cytoplasm] + sodium(1+) [extracellular space] + L-valine [extracellular space] → L-homoserine [extracellular space] + sodium(1+) [cytoplasm] + L-valine [cytoplasm]
   Genes: HGNC:11064

286. Y+LAT2 Utilized transport
   L-homoserine [extracellular space] + sodium(1+) [extracellular space] + L-threonine [cytoplasm] → L-homoserine [cytoplasm] + sodium(1+) [cytoplasm] + L-threonine [extracellular space]
   Genes: HGNC:11064

287. Y+LAT2 Utilized transport
   L-homoserine [cytoplasm] + sodium(1+) [extracellular space] + L-threonine [extracellular space] → L-homoserine [extracellular space] + sodium(1+) [cytoplasm] + L-threonine [cytoplasm]
   Genes: HGNC:11064

288. Y+LAT2 Utilized transport
   L-homoserine [extracellular space] + L-isoleucine [cytoplasm] + sodium(1+) [extracellular space] → L-homoserine [cytoplasm] + L-isoleucine [extracellular space] + sodium(1+) [cytoplasm]
   Genes: HGNC:11064

289. Y+LAT2 Utilized transport
   L-isoleucine [extracellular space] + L-lysinium(1+) [cytoplasm] + sodium(1+) [extracellular space] → L-isoleucine [cytoplasm] + L-lysinium(1+) [extracellular space] + sodium(1+) [cytoplasm]
   Genes: HGNC:11064

290. Y+LAT2 Utilized transport
   L-isoleucine [cytoplasm] + sodium(1+) [extracellular space] + L-threonine [extracellular space] → L-isoleucine [extracellular space] + sodium(1+) [cytoplasm] + L-threonine [cytoplasm]
   Genes: HGNC:11064

291. Y+LAT2 Utilized transport
   L-argininium(1+) [cytoplasm] + L-isoleucine [extracellular space] + sodium(1+) [extracellular space] → L-argininium(1+) [extracellular space] + L-isoleucine [cytoplasm] + sodium(1+) [cytoplasm]
   Genes: HGNC:11064

292. Y+LAT2 Utilized transport
   L-isoleucine [extracellular space] + sodium(1+) [extracellular space] + ornithine [cytoplasm] → L-isoleucine [cytoplasm] + sodium(1+) [cytoplasm] + ornithine [extracellular space]
   Genes: HGNC:11064

293. Y+LAT2 Utilized transport
   L-histidine [cytoplasm] + L-isoleucine [extracellular space] + sodium(1+) [extracellular space] → L-histidine [extracellular space] + L-isoleucine [cytoplasm] + sodium(1+) [cytoplasm]
   Genes: HGNC:11064

294. Y+LAT2 Utilized transport
   L-citrulline [cytoplasm] + L-isoleucine [extracellular space] + sodium(1+) [extracellular space] → L-citrulline [extracellular space] + L-isoleucine [cytoplasm] + sodium(1+) [cytoplasm]
   Genes: HGNC:11064

295. L-serine/L-threonine Na-dependent exchange (Ser-L in)
   sodium(1+) [extracellular space] + L-serine [extracellular space] + L-threonine [cytoplasm] → sodium(1+) [cytoplasm] + L-serine [cytoplasm] + L-threonine [extracellular space]
   Genes: HGNC:10942 or HGNC:10943

296. L-serine/L-threonine Na-dependent exchange (Thr-L in)
   sodium(1+) [extracellular space] + L-serine [cytoplasm] + L-threonine [extracellular space] → sodium(1+) [cytoplasm] + L-serine [extracellular space] + L-threonine [cytoplasm]
   Genes: HGNC:10942 or HGNC:10943

297. L-serine via sodium symport
   sodium(1+) [extracellular space] + L-serine [extracellular space] → sodium(1+) [cytoplasm] + L-serine [cytoplasm]
   Genes: HGNC:11047 or HGNC:13447 or HGNC:13448 or (HGNC:13557 and HGNC:27960) or HGNC:14679 or (HGNC:27960 and HGNC:29437)

298. Y+LAT2 Utilized transport
   sodium(1+) [extracellular space] + L-serine [cytoplasm] + L-tryptophan [extracellular space] → sodium(1+) [cytoplasm] + L-serine [extracellular space] + L-tryptophan [cytoplasm]
   Genes: HGNC:11064

299. Y+LAT2 Utilized transport
   sodium(1+) [extracellular space] + L-serine [extracellular space] + L-tryptophan [cytoplasm] → sodium(1+) [cytoplasm] + L-serine [cytoplasm] + L-tryptophan [extracellular space]
   Genes: HGNC:11064

300. Y+LAT2 Utilized transport
   sodium(1+) [extracellular space] + L-serine [cytoplasm] + L-tyrosine [extracellular space] → sodium(1+) [cytoplasm] + L-serine [extracellular space] + L-tyrosine [cytoplasm]
   Genes: HGNC:11064

301. Y+LAT2 Utilized transport
   sodium(1+) [extracellular space] + L-serine [extracellular space] + L-tyrosine [cytoplasm] → sodium(1+) [cytoplasm] + L-serine [cytoplasm] + L-tyrosine [extracellular space]
   Genes: HGNC:11064

302. Y+LAT2 Utilized transport
   sodium(1+) [extracellular space] + L-proline [extracellular space] + L-serine [cytoplasm] → sodium(1+) [cytoplasm] + L-proline [cytoplasm] + L-serine [extracellular space]
   Genes: HGNC:11064

303. Y+LAT2 Utilized transport
   sodium(1+) [extracellular space] + L-proline [cytoplasm] + L-serine [extracellular space] → sodium(1+) [cytoplasm] + L-proline [extracellular space] + L-serine [cytoplasm]
   Genes: HGNC:11064

304. Y+LAT2 Utilized transport
   L-methionine [cytoplasm] + sodium(1+) [extracellular space] + L-proline [extracellular space] → L-methionine [extracellular space] + sodium(1+) [cytoplasm] + L-proline [cytoplasm]
   Genes: HGNC:11064

305. Y+LAT2 Utilized transport
   L-methionine [extracellular space] + sodium(1+) [extracellular space] + L-proline [cytoplasm] → L-methionine [cytoplasm] + sodium(1+) [cytoplasm] + L-proline [extracellular space]
   Genes: HGNC:11064

306. Y+LAT2 Utilized transport
   L-methionine [cytoplasm] + sodium(1+) [extracellular space] + L-valine [extracellular space] → L-methionine [extracellular space] + sodium(1+) [cytoplasm] + L-valine [cytoplasm]
   Genes: HGNC:11064

307. Y+LAT2 Utilized transport
   L-methionine [extracellular space] + sodium(1+) [extracellular space] + L-valine [cytoplasm] → L-methionine [cytoplasm] + sodium(1+) [cytoplasm] + L-valine [extracellular space]
   Genes: HGNC:11064

308. Y+LAT2 Utilized transport
   L-methionine [cytoplasm] + sodium(1+) [extracellular space] + L-threonine [extracellular space] → L-methionine [extracellular space] + sodium(1+) [cytoplasm] + L-threonine [cytoplasm]
   Genes: HGNC:11064

309. Y+LAT2 Utilized transport
   L-methionine [extracellular space] + sodium(1+) [extracellular space] + L-threonine [cytoplasm] → L-methionine [cytoplasm] + sodium(1+) [cytoplasm] + L-threonine [extracellular space]
   Genes: HGNC:11064

310. L-threonine  via sodium symport
   sodium(1+) [extracellular space] + L-threonine [extracellular space] → sodium(1+) [cytoplasm] + L-threonine [cytoplasm]
   Genes: HGNC:11047 or HGNC:13447 or HGNC:13448 or (HGNC:13557 and HGNC:27960) or (HGNC:27960 and HGNC:29437)

311. Y+LAT2 Utilized transport
   sodium(1+) [extracellular space] + L-threonine [cytoplasm] + L-tryptophan [extracellular space] → sodium(1+) [cytoplasm] + L-threonine [extracellular space] + L-tryptophan [cytoplasm]
   Genes: HGNC:11064

312. Y+LAT2 Utilized transport
   sodium(1+) [extracellular space] + L-threonine [extracellular space] + L-tryptophan [cytoplasm] → sodium(1+) [cytoplasm] + L-threonine [cytoplasm] + L-tryptophan [extracellular space]
   Genes: HGNC:11064

313. Y+LAT2 Utilized transport
   sodium(1+) [extracellular space] + L-phenylalanine [extracellular space] + L-threonine [cytoplasm] → sodium(1+) [cytoplasm] + L-phenylalanine [cytoplasm] + L-threonine [extracellular space]
   Genes: HGNC:11064

314. Y+LAT2 Utilized transport
   sodium(1+) [extracellular space] + L-phenylalanine [cytoplasm] + L-tryptophan [extracellular space] → sodium(1+) [cytoplasm] + L-phenylalanine [extracellular space] + L-tryptophan [cytoplasm]
   Genes: HGNC:11064

315. Y+LAT2 Utilized transport
   sodium(1+) [extracellular space] + L-phenylalanine [extracellular space] + L-tryptophan [cytoplasm] → sodium(1+) [cytoplasm] + L-phenylalanine [cytoplasm] + L-tryptophan [extracellular space]
   Genes: HGNC:11064

316. Y+LAT2 Utilized transport
   sodium(1+) [extracellular space] + L-phenylalanine [cytoplasm] + L-tyrosine [extracellular space] → sodium(1+) [cytoplasm] + L-phenylalanine [extracellular space] + L-tyrosine [cytoplasm]
   Genes: HGNC:11064

317. Y+LAT2 Utilized transport
   sodium(1+) [extracellular space] + L-phenylalanine [extracellular space] + L-tyrosine [cytoplasm] → sodium(1+) [cytoplasm] + L-phenylalanine [cytoplasm] + L-tyrosine [extracellular space]
   Genes: HGNC:11064

318. Y+LAT2 Utilized transport
   sodium(1+) [extracellular space] + L-phenylalanine [cytoplasm] + L-proline [extracellular space] → sodium(1+) [cytoplasm] + L-phenylalanine [extracellular space] + L-proline [cytoplasm]
   Genes: HGNC:11064

319. Y+LAT2 Utilized transport
   sodium(1+) [extracellular space] + L-phenylalanine [extracellular space] + L-proline [cytoplasm] → sodium(1+) [cytoplasm] + L-phenylalanine [cytoplasm] + L-proline [extracellular space]
   Genes: HGNC:11064

320. Y+LAT2 Utilized transport
   sodium(1+) [extracellular space] + L-phenylalanine [cytoplasm] + L-valine [extracellular space] → sodium(1+) [cytoplasm] + L-phenylalanine [extracellular space] + L-valine [cytoplasm]
   Genes: HGNC:11064

321. Y+LAT2 Utilized transport
   sodium(1+) [extracellular space] + L-phenylalanine [extracellular space] + L-valine [cytoplasm] → sodium(1+) [cytoplasm] + L-phenylalanine [cytoplasm] + L-valine [extracellular space]
   Genes: HGNC:11064

322. Y+LAT2 Utilized transport
   sodium(1+) [extracellular space] + L-phenylalanine [cytoplasm] + L-threonine [extracellular space] → sodium(1+) [cytoplasm] + L-phenylalanine [extracellular space] + L-threonine [cytoplasm]
   Genes: HGNC:11064

323. Y+LAT2 Utilized transport
   L-lysinium(1+) [cytoplasm] + sodium(1+) [extracellular space] + L-phenylalanine [extracellular space] → L-lysinium(1+) [extracellular space] + sodium(1+) [cytoplasm] + L-phenylalanine [cytoplasm]
   Genes: HGNC:11064

324. Y+LAT2 Utilized transport
   L-argininium(1+) [cytoplasm] + sodium(1+) [extracellular space] + L-phenylalanine [extracellular space] → L-argininium(1+) [extracellular space] + sodium(1+) [cytoplasm] + L-phenylalanine [cytoplasm]
   Genes: HGNC:11064

325. Y+LAT2 Utilized transport
   sodium(1+) [extracellular space] + ornithine [cytoplasm] + L-phenylalanine [extracellular space] → sodium(1+) [cytoplasm] + ornithine [extracellular space] + L-phenylalanine [cytoplasm]
   Genes: HGNC:11064

326. Y+LAT2 Utilized transport
   L-histidine [cytoplasm] + sodium(1+) [extracellular space] + L-phenylalanine [extracellular space] → L-histidine [extracellular space] + sodium(1+) [cytoplasm] + L-phenylalanine [cytoplasm]
   Genes: HGNC:11064

327. Y+LAT2 Utilized transport
   L-citrulline [cytoplasm] + sodium(1+) [extracellular space] + L-phenylalanine [extracellular space] → L-citrulline [extracellular space] + sodium(1+) [cytoplasm] + L-phenylalanine [cytoplasm]
   Genes: HGNC:11064

328. Y+LAT2 Utilized transport
   sodium(1+) [extracellular space] + L-threonine [cytoplasm] + L-tyrosine [extracellular space] → sodium(1+) [cytoplasm] + L-threonine [extracellular space] + L-tyrosine [cytoplasm]
   Genes: HGNC:11064

329. Y+LAT2 Utilized transport
   sodium(1+) [extracellular space] + L-threonine [extracellular space] + L-tyrosine [cytoplasm] → sodium(1+) [cytoplasm] + L-threonine [cytoplasm] + L-tyrosine [extracellular space]
   Genes: HGNC:11064

330. Y+LAT2 Utilized transport
   sodium(1+) [extracellular space] + L-proline [extracellular space] + L-threonine [cytoplasm] → sodium(1+) [cytoplasm] + L-proline [cytoplasm] + L-threonine [extracellular space]
   Genes: HGNC:11064

331. Y+LAT2 Utilized transport
   sodium(1+) [extracellular space] + L-proline [cytoplasm] + L-tryptophan [extracellular space] → sodium(1+) [cytoplasm] + L-proline [extracellular space] + L-tryptophan [cytoplasm]
   Genes: HGNC:11064

332. Y+LAT2 Utilized transport
   sodium(1+) [extracellular space] + L-proline [extracellular space] + L-tryptophan [cytoplasm] → sodium(1+) [cytoplasm] + L-proline [cytoplasm] + L-tryptophan [extracellular space]
   Genes: HGNC:11064

333. Y+LAT2 Utilized transport
   sodium(1+) [extracellular space] + L-proline [cytoplasm] + L-tyrosine [extracellular space] → sodium(1+) [cytoplasm] + L-proline [extracellular space] + L-tyrosine [cytoplasm]
   Genes: HGNC:11064

334. Y+LAT2 Utilized transport
   sodium(1+) [extracellular space] + L-proline [extracellular space] + L-tyrosine [cytoplasm] → sodium(1+) [cytoplasm] + L-proline [cytoplasm] + L-tyrosine [extracellular space]
   Genes: HGNC:11064

335. Y+LAT2 Utilized transport
   sodium(1+) [extracellular space] + L-proline [cytoplasm] + L-valine [extracellular space] → sodium(1+) [cytoplasm] + L-proline [extracellular space] + L-valine [cytoplasm]
   Genes: HGNC:11064

336. Y+LAT2 Utilized transport
   sodium(1+) [extracellular space] + L-proline [extracellular space] + L-valine [cytoplasm] → sodium(1+) [cytoplasm] + L-proline [cytoplasm] + L-valine [extracellular space]
   Genes: HGNC:11064

337. Y+LAT2 Utilized transport
   sodium(1+) [extracellular space] + L-proline [cytoplasm] + L-threonine [extracellular space] → sodium(1+) [cytoplasm] + L-proline [extracellular space] + L-threonine [cytoplasm]
   Genes: HGNC:11064

338. Y+LAT2 Utilized transport
   L-lysinium(1+) [cytoplasm] + sodium(1+) [extracellular space] + L-proline [extracellular space] → L-lysinium(1+) [extracellular space] + sodium(1+) [cytoplasm] + L-proline [cytoplasm]
   Genes: HGNC:11064

339. aspartate intake by system ASCT-1 transporter
   L-aspartate(1-) [extracellular space] + sodium(1+) [extracellular space] + L-proline [cytoplasm] → L-aspartate(1-) [cytoplasm] + sodium(1+) [cytoplasm] + L-proline [extracellular space]
   Genes: HGNC:10942

340. Y+LAT2 Utilized transport
   L-argininium(1+) [cytoplasm] + sodium(1+) [extracellular space] + L-proline [extracellular space] → L-argininium(1+) [extracellular space] + sodium(1+) [cytoplasm] + L-proline [cytoplasm]
   Genes: HGNC:11064

341. Y+LAT2 Utilized transport
   sodium(1+) [extracellular space] + ornithine [cytoplasm] + L-proline [extracellular space] → sodium(1+) [cytoplasm] + ornithine [extracellular space] + L-proline [cytoplasm]
   Genes: HGNC:11064

342. Y+LAT2 Utilized transport
   L-histidine [cytoplasm] + sodium(1+) [extracellular space] + L-proline [extracellular space] → L-histidine [extracellular space] + sodium(1+) [cytoplasm] + L-proline [cytoplasm]
   Genes: HGNC:11064

343. Y+LAT2 Utilized transport
   L-citrulline [cytoplasm] + sodium(1+) [extracellular space] + L-proline [extracellular space] → L-citrulline [extracellular space] + sodium(1+) [cytoplasm] + L-proline [cytoplasm]
   Genes: HGNC:11064

344. Y+LAT2 Utilized transport
   sodium(1+) [extracellular space] + L-threonine [cytoplasm] + L-valine [extracellular space] → sodium(1+) [cytoplasm] + L-threonine [extracellular space] + L-valine [cytoplasm]
   Genes: HGNC:11064

345. Y+LAT2 Utilized transport
   sodium(1+) [extracellular space] + L-threonine [extracellular space] + L-valine [cytoplasm] → sodium(1+) [cytoplasm] + L-threonine [cytoplasm] + L-valine [extracellular space]
   Genes: HGNC:11064

346. Y+LAT2 Utilized transport
   sodium(1+) [extracellular space] + L-serine [cytoplasm] + L-valine [extracellular space] → sodium(1+) [cytoplasm] + L-serine [extracellular space] + L-valine [cytoplasm]
   Genes: HGNC:11064

347. Y+LAT2 Utilized transport
   sodium(1+) [extracellular space] + L-serine [extracellular space] + L-valine [cytoplasm] → sodium(1+) [cytoplasm] + L-serine [cytoplasm] + L-valine [extracellular space]
   Genes: HGNC:11064

348. Y+LAT2 Utilized transport
   sodium(1+) [extracellular space] + L-tryptophan [cytoplasm] + L-valine [extracellular space] → sodium(1+) [cytoplasm] + L-tryptophan [extracellular space] + L-valine [cytoplasm]
   Genes: HGNC:11064

349. L-tryptophan transport
   L-tryptophan [extracellular space] ⇌ L-tryptophan [cytoplasm]
   Genes: HGNC:17027 or HGNC:19660

350. Y+LAT2 Utilized transport
   sodium(1+) [extracellular space] + L-tryptophan [cytoplasm] + L-tyrosine [extracellular space] → sodium(1+) [cytoplasm] + L-tryptophan [extracellular space] + L-tyrosine [cytoplasm]
   Genes: HGNC:11064

351. Y+LAT2 Utilized transport
   sodium(1+) [extracellular space] + L-tryptophan [extracellular space] + L-tyrosine [cytoplasm] → sodium(1+) [cytoplasm] + L-tryptophan [cytoplasm] + L-tyrosine [extracellular space]
   Genes: HGNC:11064

352. L-tyrosine transport
   L-tyrosine [extracellular space] ⇌ L-tyrosine [cytoplasm]
   Genes: HGNC:17027

353. Y+LAT2 Utilized transport
   sodium(1+) [extracellular space] + L-tyrosine [cytoplasm] + L-valine [extracellular space] → sodium(1+) [cytoplasm] + L-tyrosine [extracellular space] + L-valine [cytoplasm]
   Genes: HGNC:11064

354. Y+LAT2 Utilized transport
   sodium(1+) [extracellular space] + L-tyrosine [extracellular space] + L-valine [cytoplasm] → sodium(1+) [cytoplasm] + L-tyrosine [cytoplasm] + L-valine [extracellular space]
   Genes: HGNC:11064

355. Y+LAT2 Utilized transport
   L-lysinium(1+) [cytoplasm] + sodium(1+) [extracellular space] + L-valine [extracellular space] → L-lysinium(1+) [extracellular space] + sodium(1+) [cytoplasm] + L-valine [cytoplasm]
   Genes: HGNC:11064

356. Y+LAT2 Utilized transport
   sodium(1+) [extracellular space] + L-tryptophan [extracellular space] + L-valine [cytoplasm] → sodium(1+) [cytoplasm] + L-tryptophan [cytoplasm] + L-valine [extracellular space]
   Genes: HGNC:11064

357. Y+LAT2 Utilized transport
   L-argininium(1+) [cytoplasm] + sodium(1+) [extracellular space] + L-valine [extracellular space] → L-argininium(1+) [extracellular space] + sodium(1+) [cytoplasm] + L-valine [cytoplasm]
   Genes: HGNC:11064

358. Y+LAT2 Utilized transport
   sodium(1+) [extracellular space] + ornithine [cytoplasm] + L-valine [extracellular space] → sodium(1+) [cytoplasm] + ornithine [extracellular space] + L-valine [cytoplasm]
   Genes: HGNC:11064

359. Y+LAT2 Utilized transport
   L-histidine [cytoplasm] + sodium(1+) [extracellular space] + L-valine [extracellular space] → L-histidine [extracellular space] + sodium(1+) [cytoplasm] + L-valine [cytoplasm]
   Genes: HGNC:11064

360. Y+LAT2 Utilized transport
   L-citrulline [cytoplasm] + sodium(1+) [extracellular space] + L-valine [extracellular space] → L-citrulline [extracellular space] + sodium(1+) [cytoplasm] + L-valine [cytoplasm]
   Genes: HGNC:11064

361. Y+LAT2 Utilized transport
   L-lysinium(1+) [cytoplasm] + sodium(1+) [extracellular space] + L-tyrosine [extracellular space] → L-lysinium(1+) [extracellular space] + sodium(1+) [cytoplasm] + L-tyrosine [cytoplasm]
   Genes: HGNC:11064

362. Y+LAT2 Utilized transport
   L-argininium(1+) [cytoplasm] + sodium(1+) [extracellular space] + L-tyrosine [extracellular space] → L-argininium(1+) [extracellular space] + sodium(1+) [cytoplasm] + L-tyrosine [cytoplasm]
   Genes: HGNC:11064

363. Y+LAT2 Utilized transport
   sodium(1+) [extracellular space] + ornithine [cytoplasm] + L-tyrosine [extracellular space] → sodium(1+) [cytoplasm] + ornithine [extracellular space] + L-tyrosine [cytoplasm]
   Genes: HGNC:11064

364. Y+LAT2 Utilized transport
   L-histidine [cytoplasm] + sodium(1+) [extracellular space] + L-tyrosine [extracellular space] → L-histidine [extracellular space] + sodium(1+) [cytoplasm] + L-tyrosine [cytoplasm]
   Genes: HGNC:11064

365. Y+LAT2 Utilized transport
   L-citrulline [cytoplasm] + sodium(1+) [extracellular space] + L-tyrosine [extracellular space] → L-citrulline [extracellular space] + sodium(1+) [cytoplasm] + L-tyrosine [cytoplasm]
   Genes: HGNC:11064

366. Y+LAT2 Utilized transport
   L-lysinium(1+) [cytoplasm] + sodium(1+) [extracellular space] + L-tryptophan [extracellular space] → L-lysinium(1+) [extracellular space] + sodium(1+) [cytoplasm] + L-tryptophan [cytoplasm]
   Genes: HGNC:11064

367. Y+LAT2 Utilized transport
   L-argininium(1+) [cytoplasm] + sodium(1+) [extracellular space] + L-tryptophan [extracellular space] → L-argininium(1+) [extracellular space] + sodium(1+) [cytoplasm] + L-tryptophan [cytoplasm]
   Genes: HGNC:11064

368. Y+LAT2 Utilized transport
   sodium(1+) [extracellular space] + ornithine [cytoplasm] + L-tryptophan [extracellular space] → sodium(1+) [cytoplasm] + ornithine [extracellular space] + L-tryptophan [cytoplasm]
   Genes: HGNC:11064

369. Y+LAT2 Utilized transport
   L-histidine [cytoplasm] + sodium(1+) [extracellular space] + L-tryptophan [extracellular space] → L-histidine [extracellular space] + sodium(1+) [cytoplasm] + L-tryptophan [cytoplasm]
   Genes: HGNC:11064

370. Y+LAT2 Utilized transport
   L-citrulline [cytoplasm] + sodium(1+) [extracellular space] + L-tryptophan [extracellular space] → L-citrulline [extracellular space] + sodium(1+) [cytoplasm] + L-tryptophan [cytoplasm]
   Genes: HGNC:11064

371. Y+LAT2 Utilized transport
   L-argininium(1+) [cytoplasm] + sodium(1+) [extracellular space] + L-serine [extracellular space] → L-argininium(1+) [extracellular space] + sodium(1+) [cytoplasm] + L-serine [cytoplasm]
   Genes: HGNC:11064

372. Y+LAT2 Utilized transport
   sodium(1+) [extracellular space] + ornithine [cytoplasm] + L-serine [extracellular space] → sodium(1+) [cytoplasm] + ornithine [extracellular space] + L-serine [cytoplasm]
   Genes: HGNC:11064

373. Y+LAT2 Utilized transport
   L-histidine [cytoplasm] + sodium(1+) [extracellular space] + L-serine [extracellular space] → L-histidine [extracellular space] + sodium(1+) [cytoplasm] + L-serine [cytoplasm]
   Genes: HGNC:11064

374. Y+LAT2 Utilized transport
   L-citrulline [cytoplasm] + sodium(1+) [extracellular space] + L-serine [extracellular space] → L-citrulline [extracellular space] + sodium(1+) [cytoplasm] + L-serine [cytoplasm]
   Genes: HGNC:11064

375. Y+LAT2 Utilized transport
   L-lysinium(1+) [cytoplasm] + sodium(1+) [extracellular space] + L-threonine [extracellular space] → L-lysinium(1+) [extracellular space] + sodium(1+) [cytoplasm] + L-threonine [cytoplasm]
   Genes: HGNC:11064

376. Y+LAT2 Utilized transport
   L-argininium(1+) [cytoplasm] + sodium(1+) [extracellular space] + L-threonine [extracellular space] → L-argininium(1+) [extracellular space] + sodium(1+) [cytoplasm] + L-threonine [cytoplasm]
   Genes: HGNC:11064

377. Y+LAT2 Utilized transport
   sodium(1+) [extracellular space] + ornithine [cytoplasm] + L-threonine [extracellular space] → sodium(1+) [cytoplasm] + ornithine [extracellular space] + L-threonine [cytoplasm]
   Genes: HGNC:11064

378. Y+LAT2 Utilized transport
   L-histidine [cytoplasm] + sodium(1+) [extracellular space] + L-threonine [extracellular space] → L-histidine [extracellular space] + sodium(1+) [cytoplasm] + L-threonine [cytoplasm]
   Genes: HGNC:11064

379. Y+LAT2 Utilized transport
   L-citrulline [cytoplasm] + sodium(1+) [extracellular space] + L-threonine [extracellular space] → L-citrulline [extracellular space] + sodium(1+) [cytoplasm] + L-threonine [cytoplasm]
   Genes: HGNC:11064

380. Y+LAT2 Utilized transport
   L-lysinium(1+) [cytoplasm] + L-methionine [extracellular space] + sodium(1+) [extracellular space] → L-lysinium(1+) [extracellular space] + L-methionine [cytoplasm] + sodium(1+) [cytoplasm]
   Genes: HGNC:11064

381. Y+LAT2 Utilized transport
   L-argininium(1+) [cytoplasm] + L-methionine [extracellular space] + sodium(1+) [extracellular space] → L-argininium(1+) [extracellular space] + L-methionine [cytoplasm] + sodium(1+) [cytoplasm]
   Genes: HGNC:11064

382. Y+LAT2 Utilized transport
   L-methionine [extracellular space] + sodium(1+) [extracellular space] + ornithine [cytoplasm] → L-methionine [cytoplasm] + sodium(1+) [cytoplasm] + ornithine [extracellular space]
   Genes: HGNC:11064

383. Y+LAT2 Utilized transport
   L-histidine [cytoplasm] + L-methionine [extracellular space] + sodium(1+) [extracellular space] → L-histidine [extracellular space] + L-methionine [cytoplasm] + sodium(1+) [cytoplasm]
   Genes: HGNC:11064

384. Y+LAT2 Utilized transport
   L-citrulline [cytoplasm] + L-methionine [extracellular space] + sodium(1+) [extracellular space] → L-citrulline [extracellular space] + L-methionine [cytoplasm] + sodium(1+) [cytoplasm]
   Genes: HGNC:11064

385. Y+LAT2 Utilized transport
   L-homoserine [extracellular space] + L-lysinium(1+) [cytoplasm] + sodium(1+) [extracellular space] → L-homoserine [cytoplasm] + L-lysinium(1+) [extracellular space] + sodium(1+) [cytoplasm]
   Genes: HGNC:11064

386. Y+LAT2 Utilized transport
   L-argininium(1+) [cytoplasm] + L-homoserine [extracellular space] + sodium(1+) [extracellular space] → L-argininium(1+) [extracellular space] + L-homoserine [cytoplasm] + sodium(1+) [cytoplasm]
   Genes: HGNC:11064

387. Y+LAT2 Utilized transport
   L-homoserine [extracellular space] + sodium(1+) [extracellular space] + ornithine [cytoplasm] → L-homoserine [cytoplasm] + sodium(1+) [cytoplasm] + ornithine [extracellular space]
   Genes: HGNC:11064

388. Y+LAT2 Utilized transport
   L-histidine [cytoplasm] + L-homoserine [extracellular space] + sodium(1+) [extracellular space] → L-histidine [extracellular space] + L-homoserine [cytoplasm] + sodium(1+) [cytoplasm]
   Genes: HGNC:11064

389. Y+LAT2 Utilized transport
   L-citrulline [cytoplasm] + L-homoserine [extracellular space] + sodium(1+) [extracellular space] → L-citrulline [extracellular space] + L-homoserine [cytoplasm] + sodium(1+) [cytoplasm]
   Genes: HGNC:11064

390. Y+LAT2 Utilized transport
   L-leucine [extracellular space] + L-lysinium(1+) [cytoplasm] + sodium(1+) [extracellular space] → L-leucine [cytoplasm] + L-lysinium(1+) [extracellular space] + sodium(1+) [cytoplasm]
   Genes: HGNC:11064

391. Y+LAT2 Utilized transport
   L-argininium(1+) [cytoplasm] + L-leucine [extracellular space] + sodium(1+) [extracellular space] → L-argininium(1+) [extracellular space] + L-leucine [cytoplasm] + sodium(1+) [cytoplasm]
   Genes: HGNC:11064

392. Y+LAT2 Utilized transport
   L-leucine [extracellular space] + sodium(1+) [extracellular space] + ornithine [cytoplasm] → L-leucine [cytoplasm] + sodium(1+) [cytoplasm] + ornithine [extracellular space]
   Genes: HGNC:11064

393. Y+LAT2 Utilized transport
   L-histidine [cytoplasm] + L-leucine [extracellular space] + sodium(1+) [extracellular space] → L-histidine [extracellular space] + L-leucine [cytoplasm] + sodium(1+) [cytoplasm]
   Genes: HGNC:11064

394. Y+LAT2 Utilized transport
   L-citrulline [cytoplasm] + L-leucine [extracellular space] + sodium(1+) [extracellular space] → L-citrulline [extracellular space] + L-leucine [cytoplasm] + sodium(1+) [cytoplasm]
   Genes: HGNC:11064

395. Y+LAT2 Utilized transport
   L-alanine [extracellular space] + L-histidine [cytoplasm] + sodium(1+) [extracellular space] → L-alanine [cytoplasm] + L-histidine [extracellular space] + sodium(1+) [cytoplasm]
   Genes: HGNC:11064

396. Y+LAT2 Utilized transport
   L-glutamine [extracellular space] + L-histidine [cytoplasm] + sodium(1+) [extracellular space] → L-glutamine [cytoplasm] + L-histidine [extracellular space] + sodium(1+) [cytoplasm]
   Genes: HGNC:11064

397. Y+LAT2 Utilized transport
   L-cysteine [extracellular space] + L-histidine [cytoplasm] + sodium(1+) [extracellular space] → L-cysteine [cytoplasm] + L-histidine [extracellular space] + sodium(1+) [cytoplasm]
   Genes: HGNC:11064

398. Y+LAT2 Utilized transport
   L-asparagine [extracellular space] + L-histidine [cytoplasm] + sodium(1+) [extracellular space] → L-asparagine [cytoplasm] + L-histidine [extracellular space] + sodium(1+) [cytoplasm]
   Genes: HGNC:11064

399. Y+LAT2 Utilized transport
   glycine [extracellular space] + sodium(1+) [extracellular space] + ornithine [cytoplasm] → glycine [cytoplasm] + sodium(1+) [cytoplasm] + ornithine [extracellular space]
   Genes: HGNC:11064

400. Y+LAT2 Utilized transport
   L-alanine [extracellular space] + sodium(1+) [extracellular space] + ornithine [cytoplasm] → L-alanine [cytoplasm] + sodium(1+) [cytoplasm] + ornithine [extracellular space]
   Genes: HGNC:11064

401. Y+LAT2 Utilized transport
   L-glutamine [extracellular space] + sodium(1+) [extracellular space] + ornithine [cytoplasm] → L-glutamine [cytoplasm] + sodium(1+) [cytoplasm] + ornithine [extracellular space]
   Genes: HGNC:11064

402. Y+LAT2 Utilized transport
   L-cysteine [extracellular space] + sodium(1+) [extracellular space] + ornithine [cytoplasm] → L-cysteine [cytoplasm] + sodium(1+) [cytoplasm] + ornithine [extracellular space]
   Genes: HGNC:11064

403. Y+LAT2 Utilized transport
   L-asparagine [extracellular space] + sodium(1+) [extracellular space] + ornithine [cytoplasm] → L-asparagine [cytoplasm] + sodium(1+) [cytoplasm] + ornithine [extracellular space]
   Genes: HGNC:11064

404. Y+LAT2 Utilized transport
   L-alanine [extracellular space] + L-lysinium(1+) [cytoplasm] + sodium(1+) [extracellular space] → L-alanine [cytoplasm] + L-lysinium(1+) [extracellular space] + sodium(1+) [cytoplasm]
   Genes: HGNC:11064

405. Y+LAT2 Utilized transport
   L-glutamine [extracellular space] + L-lysinium(1+) [cytoplasm] + sodium(1+) [extracellular space] → L-glutamine [cytoplasm] + L-lysinium(1+) [extracellular space] + sodium(1+) [cytoplasm]
   Genes: HGNC:11064

406. Y+LAT2 Utilized transport
   L-asparagine [extracellular space] + L-lysinium(1+) [cytoplasm] + sodium(1+) [extracellular space] → L-asparagine [cytoplasm] + L-lysinium(1+) [extracellular space] + sodium(1+) [cytoplasm]
   Genes: HGNC:11064

407. Y+LAT2 Utilized transport
   L-citrulline [cytoplasm] + glycine [extracellular space] + sodium(1+) [extracellular space] → L-citrulline [extracellular space] + glycine [cytoplasm] + sodium(1+) [cytoplasm]
   Genes: HGNC:11064

408. Y+LAT2 Utilized transport
   L-argininium(1+) [cytoplasm] + L-asparagine [extracellular space] + sodium(1+) [extracellular space] → L-argininium(1+) [extracellular space] + L-asparagine [cytoplasm] + sodium(1+) [cytoplasm]
   Genes: HGNC:11064

409. Y+LAT2 Utilized transport
   L-asparagine [extracellular space] + L-citrulline [cytoplasm] + sodium(1+) [extracellular space] → L-asparagine [cytoplasm] + L-citrulline [extracellular space] + sodium(1+) [cytoplasm]
   Genes: HGNC:11064

410. Y+LAT2 Utilized transport
   L-alanine [extracellular space] + L-argininium(1+) [cytoplasm] + sodium(1+) [extracellular space] → L-alanine [cytoplasm] + L-argininium(1+) [extracellular space] + sodium(1+) [cytoplasm]
   Genes: HGNC:11064

411. Y+LAT2 Utilized transport
   L-argininium(1+) [cytoplasm] + L-glutamine [extracellular space] + sodium(1+) [extracellular space] → L-argininium(1+) [extracellular space] + L-glutamine [cytoplasm] + sodium(1+) [cytoplasm]
   Genes: HGNC:11064

412. Y+LAT2 Utilized transport
   L-argininium(1+) [cytoplasm] + L-cysteine [extracellular space] + sodium(1+) [extracellular space] → L-argininium(1+) [extracellular space] + L-cysteine [cytoplasm] + sodium(1+) [cytoplasm]
   Genes: HGNC:11064

413. Y+LAT2 Utilized transport
   L-citrulline [cytoplasm] + L-cysteine [extracellular space] + sodium(1+) [extracellular space] → L-citrulline [extracellular space] + L-cysteine [cytoplasm] + sodium(1+) [cytoplasm]
   Genes: HGNC:11064

414. Y+LAT2 Utilized transport
   L-citrulline [cytoplasm] + L-glutamine [extracellular space] + sodium(1+) [extracellular space] → L-citrulline [extracellular space] + L-glutamine [cytoplasm] + sodium(1+) [cytoplasm]
   Genes: HGNC:11064

415. Y+LAT2 Utilized transport
   L-alanine [extracellular space] + L-citrulline [cytoplasm] + sodium(1+) [extracellular space] → L-alanine [cytoplasm] + L-citrulline [extracellular space] + sodium(1+) [cytoplasm]
   Genes: HGNC:11064

416. exit of hydroxy-prloine across the basolateral surface of enterocytes
   trans-4-hydroxy-L-proline [cytoplasm] + L-alanine [extracellular space] + sodium(1+) [extracellular space] → trans-4-hydroxy-L-proline [extracellular space] + L-alanine [cytoplasm] + sodium(1+) [cytoplasm]
   Genes: HGNC:10942

417. transport of L-OH-Proline by the apical IMINO amino acid transporters in kidney and intestine
   trans-4-hydroxy-L-proline [extracellular space] + chloride [extracellular space] + 2 sodium(1+) [extracellular space] → trans-4-hydroxy-L-proline [cytoplasm] + chloride [cytoplasm] + 2 sodium(1+) [cytoplasm]
   Genes: HGNC:29437 and HGNC:30927

Subsystem: Transport, extracellular